A KEGG organism pathway
Organism: Francisella tularensis subsp. novicida DPG 3A-IS (Prokaryotes > Bacteria > other Gammaproteobacteria > Francisella)
The steps and any description are KEGG's general ones. This genome's genes are matched to them by orthology.

[Reaction sequence 1 (genes listed for only part of it)]
Step 1: CO2 + D-Ribulose 1,5-bisphosphate => 3-Phospho-D-glycerate. Reaction R00024. No gene is listed for this step.
Step 2: 3-Phospho-D-glycerate => 3-Phospho-D-glyceroyl phosphate. ATP + 3-Phospho-D-glycerate <=> ADP + 3-Phospho-D-glyceroyl phosphate (R01512, EC 2.7.2.3). Catalysed by phosphoglycerate kinase: CH70_612.
Step 3: 3-Phospho-D-glyceroyl phosphate => D-Glyceraldehyde 3-phosphate. D-Glyceraldehyde 3-phosphate + Orthophosphate + NAD+ <=> 3-Phospho-D-glyceroyl phosphate + NADH + H+ (R01061, EC 1.2.1.12). Catalysed by glyceraldehyde 3-phosphate dehydrogenase (phosphorylating): gap (CH70_611).
Step 4: D-Glyceraldehyde 3-phosphate <=> Glycerone phosphate (R01015, EC 5.3.1.1). Catalysed by triosephosphate isomerase (TIM): tpiA (CH70_280).
Step 5: D-Glyceraldehyde 3-phosphate + Glycerone phosphate => D-Fructose 1,6-bisphosphate. D-Fructose 1,6-bisphosphate <=> Glycerone phosphate + D-Glyceraldehyde 3-phosphate (R01068, EC 4.1.2.13). Catalysed by fructose-bisphosphate aldolase, class II: fba (CH70_614).
Step 6: D-Fructose 1,6-bisphosphate => D-Fructose 6-phosphate. D-Fructose 1,6-bisphosphate + H2O <=> D-Fructose 6-phosphate + Orthophosphate (R00762, EC 3.1.3.11). Catalysed by fructose-1,6-bisphosphatase II: glpX (CH70_1784).
Step 7: D-Fructose 6-phosphate + D-Glyceraldehyde 3-phosphate <=> D-Erythrose 4-phosphate + D-Xylulose 5-phosphate (R01067, EC 2.2.1.1). Catalysed by transketolase: tkt (CH70_610).
Step 8: D-Erythrose 4-phosphate + Glycerone phosphate => Sedoheptulose 1,7-bisphosphate. Sedoheptulose 1,7-bisphosphate <=> Glycerone phosphate + D-Erythrose 4-phosphate (R01829, EC 4.1.2.13). Catalysed by fructose-bisphosphate aldolase, class II: fba.
Step 9: From the product of step 7: D-Erythrose 4-phosphate + D-Fructose 6-phosphate => Sedoheptulose 7-phosphate + D-Glyceraldehyde 3-phosphate. Sedoheptulose 7-phosphate + D-Glyceraldehyde 3-phosphate <=> D-Erythrose 4-phosphate + D-Fructose 6-phosphate (R08575, EC 2.2.1.2). Catalysed by transaldolase: tal (CH70_1260).
Step 10: From the product of step 8: Sedoheptulose 1,7-bisphosphate => Sedoheptulose 7-phosphate. Reaction R01845. No gene is listed for this step.
Step 11: Sedoheptulose 7-phosphate + D-Glyceraldehyde 3-phosphate <=> D-Ribose 5-phosphate + D-Xylulose 5-phosphate (R01641, EC 2.2.1.1). Catalysed by transketolase: tkt.
Step 12: D-Ribose 5-phosphate <=> D-Ribulose 5-phosphate (R01056, EC 5.3.1.6). Catalysed by ribose 5-phosphate isomerase A: rpiA (CH70_745).
Step 13: From the product of step 11: D-Xylulose 5-phosphate => D-Ribulose 5-phosphate. D-Ribulose 5-phosphate <=> D-Xylulose 5-phosphate (R01529, EC 5.1.3.1). Catalysed by ribulose-phosphate 3-epimerase: rpe (CH70_704).
Step 14: D-Ribulose 5-phosphate => D-Ribulose 1,5-bisphosphate. Reaction R01523. No gene is listed for this step.

[Further reactions]
  Oxaloacetate => (S)-Malate. (S)-Malate + NAD+ <=> Oxaloacetate + NADH + H+ (R00342, EC 1.1.1.37). Catalysed by malate dehydrogenase: mdh (CH70_968).
  Pyruvate => Phosphoenolpyruvate. ATP + Pyruvate + Orthophosphate <=> AMP + Phosphoenolpyruvate + Diphosphate (R00206, EC 2.7.9.1). Catalysed by pyruvate, orthophosphate dikinase: ppdK (CH70_66).
  Oxaloacetate => Phosphoenolpyruvate. ATP + Oxaloacetate <=> ADP + Phosphoenolpyruvate + CO2 (R00341, EC 4.1.1.49). Catalysed by phosphoenolpyruvate carboxykinase (ATP): CH70_1519.

Name of this pathway: Carbon fixation in photosynthetic organisms - Francisella tularensis subsp. novicida DPG 3A-IS
KEGG pathway fty00710
Class: Metabolism > Energy metabolism
